BH (cumbof/muODE): 2,5-xylenol and 3,5-xylenol degradation
Organism: an organism or community that the file does not name
11 reactions and 6 genes.

1. 4-Hydroxybenzaldehyde:NADP+ oxidoreductase (rxn00958_c0), EC 1.2.1.96
   H2O + NADP + p-Hydroxybenzaldehyde <-> 2 H+ + NADPH + 4-Hydroxybenzoate  (cytosol)
   Genes: CP136423_1_1070 or CP136423_1_3212

2. benzaldehyde:NADP+ oxidoreductase (rxn01033_c0), EC 1.2.1.7
   H2O + NADP + Benzaldehyde <-> 2 H+ + NADPH + Benzoate  (cytosol)
   Genes: CP136423_1_1070

3. Phenylethylalcohol:NAD+ oxidoreductase (rxn01902_c0), EC 1.1.1.1
   NAD + 2-phenylethanol <-> H+ + NADH + alpha-Tolualdehyde  (cytosol)
   Genes: CP136423_1_1031 or CP136423_1_326 or CP136423_1_954

4. (R)-2-Methylmalate hydro-lyase (rxn02749_c0), EC 4.2.1.35
   D-Citramalate <-> H2O + Citraconate  (cytosol)
   Genes: CP136423_1_2136

5. 4-Hydroxyphenylethanol:NAD+ oxidoreductase (rxn02996_c0), EC 1.1.1.1
   NAD + Tyrosol <-> H+ + NADH + 4-Hydroxyphenylacetaldehyde  (cytosol)
   Genes: CP136423_1_1031 or CP136423_1_326 or CP136423_1_954

6. p-Methylbenzaldehyde:NADP+ oxidoreductase (rxn03601_c0), EC 1.2.1.7
   H2O + NADP + p-Tolualdehyde <-> 2 H+ + NADPH + Toluate  (cytosol)
   Genes: CP136423_1_1070 or CP136423_1_3212

7. Benzaldehyde dehydrogenase (rxn12782_c0), EC 1.2.1.7
   H2O + NAD + p-Tolualdehyde <-> 2 H+ + NADH + Toluate  (cytosol)
   Genes: CP136423_1_1070 or CP136423_1_3212

8. rxn03934 (rxn03934_c0), EC 1.2.1.7
   H2O + NADP + o-Tolualdehyde <-> 2 H+ + NADPH + o-Toluate  (cytosol)
   Genes: CP136423_1_1070 or CP136423_1_3212

9. rxn03935 (rxn03935_c0), EC 1.2.1.7
   H2O + NADP + m-Tolualdehyde <-> 2 H+ + NADPH + m-toluate  (cytosol)
   Genes: CP136423_1_1070 or CP136423_1_3212

10. Benzaldehyde dehydrogenase (rxn12781_c0), EC 1.2.1.7
   H2O + NAD + m-Tolualdehyde <-> 2 H+ + NADH + m-toluate  (cytosol)
   Genes: CP136423_1_1070 or CP136423_1_3212

11. 3-hydroxybenzaldehyde:NADP+ oxidoreductase (rxn07481_c0), EC 1.2.1.7
   H2O + NADP + 3-Hydroxybenzaldehyde <-> 2 H+ + NADPH + 3-Hydroxybenzoate  (cytosol)
   Genes: CP136423_1_1070

Genes: CP136423_1_1070, CP136423_1_3212, CP136423_1_1031, CP136423_1_326, CP136423_1_954, CP136423_1_2136